glycogen degradation I in Opitutus sp. GAS368
Subsystem of Opitutus_sp_GAS368 (AuReMe/HoloInteract), a genome-scale metabolic model of Opitutus sp. GAS368. It holds 3 reactions and 4 genes.

- maltotetraose + D-glucopyranose <=> maltotriose + maltose in the cytosol. 4-alpha-glucanotransferase, encoded by (BLU29_RS07265) or (BLU29_RS06820).
- a glycogen + phosphate => an α-limit dextrin + α-D-glucopyranose 1-phosphate in the cytosol. glycogen/starch/alpha-glucan phosphorylase, encoded by BLU29_RS00875.
- α-D-glucopyranose 1-phosphate <=> D-glucopyranose 6-phosphate in the cytosol. phospho-sugar mutase, encoded by BLU29_RS15030.